Yersinia pestis CO92 SEED model (ModelSEED/ProjectNotebooks): Reactions with no subsystem (part 3 of 5)
Organism: Yersinia pestis CO92
866 reactions and 519 genes.

- H2O + Dianteisopentadecanoylphosphatidylglycerophosphate → Phosphate + H+ + Dianteisopentadecanoylphosphatidylglycerol in the cytosol. anteisopentadecanoyl-Phosphatidylglycerophosphate phosphohydrolase (EC 3.1.3.27), encoded by peg.3170.
- 2-Methylbutyryl-CoA + ACP ⇌ CoA + 2-methylbutyryl-ACP in the cytosol. 2-methylbutanoyl-CoA:[acyl-carrier-protein] transferase (EC 2.3.1.0), encoded by peg.1695.
- H+ + Malonyl-acyl-carrierprotein- + 2-methylbutyryl-ACP → CO2 + ACP + 4-methyl-3-oxo-hexanoyl-ACP in the cytosol. 4-methyl-3-oxo-hexanoyl-ACP:malonyl-[acyl-carrier-protein] C-acyltransferase (decarboxylating) (EC 2.3.1.0), encoded by peg.1694 and peg.1698.
- CoA + Myristoyl-ACP ⇌ Myristoyl-CoA + ACP in the cytosol. tetradecanoyl-ACP:[acyl-carrier-protein] transferase (EC 2.3.1.1), encoded by peg.1695.
- CoA + 14-methyl-hexa-decanoyl-ACP ⇌ fa12coa + ACP in the cytosol. 14-methyl-hexa-decanoyl-ACP:[acyl-carrier-protein] transferase (EC 2.3.1.0), encoded by peg.1695.
- CoA + 15-methyl-hexa-decanoyl-ACP ⇌ fa11coa + ACP in the cytosol. 15-methyl-hexa-decanoyl-ACP:[acyl-carrier-protein] transferase (EC 2.3.1.0), encoded by peg.1695.
- Glycerol-3-phosphate + fa11coa → CoA + 1-isoheptadecanoyl-sn-glycerol 3-phosphate in the cytosol. isoheptadecanoyl-glycerol-3-phosphate O-acyltransferase (EC 2.3.1.15), encoded by (peg.1693 and peg.801) or peg.479.
- CoA + Octodecanoyl-ACP ⇌ strcoa + ACP in the cytosol. stearyl-ACP:[acyl-carrier-protein] transferase (EC 2.3.1.3), encoded by peg.1695.
- Glycerol-3-phosphate + strcoa → CoA + 1-octadecanoyl-sn-glycerol 3-phosphate in the cytosol. stearoyl-glycerol-3-phosphate O-acyltransferase (EC 2.3.1.15), encoded by (peg.1693 and peg.801) or peg.479.
- H2O + 1-octadecanoyl-sn-glycerol 3-phosphate ⇌ H+ + Glycerol-3-phosphate + ocdca in the cytosol. Lysophospholipase L1 (2-acylglycerophosphotidate, n-C18:0) (periplasm) (EC 3.1.1.5), encoded by peg.3794.
- Glycerol-3-phosphate + CDP-1,2-dihexadecanoylglycerol ⇌ CMP + Phosphatidylglycerophosphate dihexadecanoyl in the cytosol. Phosphatidylglycerol synthase (n-C16:0) (EC 2.7.8.5), encoded by peg.1947 or peg.2843.
- H2O + Phosphatidylglycerophosphate dihexadecanoyl → Phosphate + H+ + Phosphatidylglycerol dihexadecanoyl in the cytosol. phosphatidylglycerol phosphate phosphatase (n-C16:0) (EC 3.1.3.27), encoded by peg.3170.
- H2O + 2-octadecanoyl-sn-glycerol 3-phosphate ⇌ H+ + Glycerol-3-phosphate + ocdca_C18H35O2 in the cytosol. Lysophospholipase L2 (2-acylglycerophosphotidate, n-C18:0) (EC 3.1.1.5), encoded by peg.3794.
- Glycerol-3-phosphate + Tetradecenoyl-ACP → ACP + 1-tetradec-7-enoyl-sn-glycerol 3-phosphate in the cytosol. glycerol-3-phosphate acyltransferase (C14:1) (EC 2.3.1.15), encoded by (peg.1693 and peg.801) or peg.479.
- H2O + 1,2-ditetradec-7-enoyl-sn-glycerol 3-phosphate ⇌ H+ + tetradecenoate + 1-tetradec-7-enoyl-sn-glycerol 3-phosphate in the cytosol. Phospholipase A2 (phosphatidate, n-C14:1) (periplasm) (EC 3.1.1.4), encoded by peg.3798.
- H2O + 1,2-ditetradec-7-enoyl-sn-glycerol 3-phosphate ⇌ H+ + tetradecenoate + 2-tetradec-7-enoyl-sn-glycerol 3-phosphate in the cytosol. Phospholipase A1 (phosphatidate, n-C14:1) (periplasm) (EC 3.1.1.32), encoded by peg.3798.
- H2O + phosphatidylethanolamine ditetradec-7-enoyl ⇌ H+ + tetradecenoate + 2-Acyl-sn-glycero-3-phosphoethanolamine tetradec-7-enoyl in the cytosol. Phospholipase A1 (phosphatidylethanolamine, n-C14:1) (periplasm) (EC 3.1.1.32), encoded by peg.3798.
- H2O + 2-Acyl-sn-glycero-3-phosphoglycerol tetradec-7-enoyl ⇌ H+ + Glycerophosphoglycerol + tetradecenoate in the cytosol. Lysophospholipase L2 (2-acylglycerophosphoglycerol, n-C14:1) (EC 3.1.1.5), encoded by peg.3794.
- H2O + 2-Acyl-sn-glycero-3-phosphoglycerol hexadec-9-enoyl ⇌ H+ + Glycerophosphoglycerol + hexadecenoate in the cytosol. Lysophospholipase L2 (2-acylglycerophosphoglycerol, n-C16:1) (EC 3.1.1.5), encoded by peg.3794.
- H2O + 1-Acyl-sn-glycero-3-phosphoglycerol tetradec-7-enoyl ⇌ H+ + Glycerophosphoglycerol + tetradecenoate in the cytosol. Lysophospholipase L1 (2-acylglycerophosphoglycerol, n-C14:1) (periplasm) (EC 3.1.1.5), encoded by peg.3794.
- H2O + 1-Acyl-sn-glycero-3-phosphoglycerol octadecanoyl ⇌ H+ + Glycerophosphoglycerol + ocdca_C18H35O2 in the cytosol. Lysophospholipase L1 (2-acylglycerophosphoglycerol, n-C18:0) (periplasm) (EC 3.1.1.5), encoded by peg.3794.
- H2O + 1-Acyl-sn-glycero-3-phosphoglycerol octadecanoyl ⇌ H+ + ocdca + Glycerophosphoglycerol in the cytosol. Lysophospholipase L1 (2-acylglycerophosphoglycerol, n-C18:0) (periplasm) (EC 3.1.1.5), encoded by peg.3794.
- H2O + 1,2-dioctadecanoyl-sn-glycerol 3-phosphate ⇌ H+ + ocdca + 2-octadecanoyl-sn-glycerol 3-phosphate in the cytosol. Phospholipase A1 (phosphatidate, n-C18:0) (periplasm) (EC 3.1.1.32), encoded by peg.3798.
- H2O + Phosphatidylglycerol dioctadecanoyl ⇌ H+ + ocdca + 2-Acyl-sn-glycero-3-phosphoglycerol octadecanoyl in the cytosol. Phospholipase A1 (phosphatidylglycerol, n-C18:0) (periplasm) (EC 3.1.1.32), encoded by peg.3798.
- H2O + 2-Acyl-sn-glycero-3-phosphoethanolamine (n-C18:0) ⇌ H+ + Glycerophosphoethanolamine + ocdca in the cytosol. Lysophospholipase L2 (2-acylglycerophosphoethanolamine, n-C18:0) (EC 3.1.1.5), encoded by peg.3794.
- H2O + 1-Acyl-sn-glycero-3-phosphoethanolamine tetradecanoyl ⇌ H+ + Glycerophosphoethanolamine + Myristic acid in the cytosol. Lysophospholipase L1 (2-acylglycerophosphoethanolamine, n-C14:0) (periplasm) (EC 3.1.1.5), encoded by peg.3794.
- H2O + 2-Acyl-sn-glycero-3-phosphoethanolamine tetradecanoyl ⇌ H+ + Glycerophosphoethanolamine + Myristic acid in the cytosol. Lysophospholipase L2 (2-acylglycerophosphoethanolamine, n-C14:0) (EC 3.1.1.5), encoded by peg.3794.
- H2O + 2-Acyl-sn-glycero-3-phosphoethanolamine dodecanoyl ⇌ H+ + Glycerophosphoethanolamine + ddca in the cytosol. Lysophospholipase L2 (2-acylglycerophosphoethanolamine, n-C12:0) (EC 3.1.1.5), encoded by peg.3794.
- H2O + Phosphatidylglycerol didodecanoyl ⇌ H+ + ddca + 1-Acyl-sn-glycero-3-phosphoglycerol dodecanoyl in the cytosol. Phospholipase A2 (phosphatidylglycerol, n-C12:0) (periplasm) (EC 3.1.1.4), encoded by peg.3798.
- H2O + 1,2-didodecanoyl-sn-glycerol 3-phosphate ⇌ H+ + ddca + 1-dodecanoyl-sn-glycerol 3-phosphate in the cytosol. Phospholipase A2 (phosphatidate, n-C12:0) (periplasm) (EC 3.1.1.4), encoded by peg.3798.
- Dodecanoyl-ACP + 1-dodecanoyl-sn-glycerol 3-phosphate → ACP + 1,2-didodecanoyl-sn-glycerol 3-phosphate in the cytosol. 1-tetradecanoyl-sn-glycerol 3-phosphate O-acyltransferase (n-C12:0) (EC 2.3.1.51), encoded by peg.2841 or peg.826.
- ATP + 1,2-Diacyl-sn-glycerol didodecanoyl ⇌ ADP + 1,2-didodecanoyl-sn-glycerol 3-phosphate in the cytosol. diacylglycerol kinase (n-C12:0) (EC 2.7.1.107), encoded by peg.480.
- CTP + 1,2-didodecanoyl-sn-glycerol 3-phosphate ⇌ PPi + CDP-1,2-didodecanoylglycerol in the cytosol. CDP-diacylglycerol synthetase (n-C12:0) (EC 2.7.7.41), encoded by peg.1179 or peg.2842.
- L-Serine + CDP-1,2-didodecanoylglycerol → CMP + H+ + phosphatidylserine didodecanoyl in the cytosol. Phosphatidylserine syntase (n-C12:0) (EC 2.7.8.8), encoded by peg.3259.
- H2O + CDP-1,2-didodecanoylglycerol → CMP + 1,2-didodecanoyl-sn-glycerol 3-phosphate in the cytosol. CDP-Diacylglycerol pyrophostatase (n-C12:0) (EC 3.6.1.26), encoded by peg.3942.
- H2O + phosphatidylethanolamine ditetradecanoyl ⇌ H+ + Myristic acid + 1-Acyl-sn-glycero-3-phosphoethanolamine tetradecanoyl in the cytosol. Phospholipase A2 (phosphatidylethanolamine, n-C14:0) (periplasm) (EC 3.1.1.4), encoded by peg.3798.
- H2O + phosphatidylethanolamine ditetradecanoyl ⇌ H+ + Myristic acid + 2-Acyl-sn-glycero-3-phosphoethanolamine tetradecanoyl in the cytosol. Phospholipase A1 (phosphatidylethanolamine, n-C14:0) (periplasm) (EC 3.1.1.32), encoded by peg.3798.
- H2O + Phosphatidylglycerol ditetradecanoyl ⇌ H+ + Myristic acid + 2-Acyl-sn-glycero-3-phosphoglycerol tetradecanoyl in the cytosol. Phospholipase A1 (phosphatidylglycerol, n-C14:0) (periplasm) (EC 3.1.1.32), encoded by peg.3798.
- H2O + 1-tetradecanoyl-sn-glycerol 3-phosphate ⇌ H+ + Glycerol-3-phosphate + Myristic acid in the cytosol. Lysophospholipase L1 (2-acylglycerophosphotidate, n-C14:0) (periplasm) (EC 3.1.1.5), encoded by peg.3794.
- Glycerol-3-phosphate + Dodecanoyl-ACP → ACP + 1-dodecanoyl-sn-glycerol 3-phosphate in the cytosol. glycerol-3-phosphate acyltransferase (C12:0) (EC 2.3.1.15), encoded by (peg.1693 and peg.801) or peg.479.
- Glycerol-3-phosphate + CDP-1,2-dihexadec-9-enoylglycerol ⇌ CMP + Phosphatidylglycerophosphate dihexadec-9-enoyl in the cytosol. Phosphatidylglycerol synthase (n-C16:1) (EC 2.7.8.5), encoded by peg.1947 or peg.2843.
- H2O + Phosphatidylglycerophosphate dihexadec-9-enoyl → Phosphate + H+ + Phosphatidylglycerol dihexadec-9-enoyl in the cytosol. phosphatidylglycerol phosphate phosphatase (n-C16:1) (EC 3.1.3.27), encoded by peg.3170.
- H2O + Phosphatidylglycerol dihexadec-9-enoyl ⇌ H+ + hexadecenoate + 2-Acyl-sn-glycero-3-phosphoglycerol hexadec-9-enoyl in the cytosol. Phospholipase A1 (phosphatidylglycerol, n-C16:1) (periplasm) (EC 3.1.1.32), encoded by peg.3798.
- H2O + phosphatidylethanolamine dihexadec-9enoyl ⇌ H+ + hexadecenoate + 2-Acyl-sn-glycero-3-phosphoethanolamine hexadec-9-enoyl in the cytosol. Phospholipase A1 (phosphatidylethanolamine, n-C16:1) (periplasm) (EC 3.1.1.32), encoded by peg.3798.
- H2O + 1,2-dihexadec-9-enoyl-sn-glycerol 3-phosphate ⇌ H+ + hexadecenoate + 2-hexadec-9-enoyl-sn-glycerol 3-phosphate in the cytosol. Phospholipase A1 (phosphatidate, n-C16:1) (periplasm) (EC 3.1.1.32), encoded by peg.3798.
- H2O + 2-hexadec-9-enoyl-sn-glycerol 3-phosphate ⇌ H+ + Glycerol-3-phosphate + hexadecenoate in the cytosol. Lysophospholipase L2 (2-acylglycerophosphotidate, n-C16:1) (EC 3.1.1.5), encoded by peg.3794.
- H2O + 2-tetradec-7-enoyl-sn-glycerol 3-phosphate ⇌ H+ + Glycerol-3-phosphate + tetradecenoate in the cytosol. Lysophospholipase L2 (2-acylglycerophosphotidate, n-C14:1) (EC 3.1.1.5), encoded by peg.3794.
- Glycerol-3-phosphate + Octadecanoyl-ACP → ACP + 1-octadecanoyl-sn-glycerol 3-phosphate in the cytosol. glycerol-3-phosphate acyltransferase (C18:0) (EC 2.3.1.15), encoded by (peg.1693 and peg.801) or peg.479.
- Octadecanoyl-ACP + 1-octadecanoyl-sn-glycerol 3-phosphate → ACP + 1,2-dioctadecanoyl-sn-glycerol 3-phosphate in the cytosol. 1-octadecanoyl-sn-glycerol 3-phosphate O-acyltransferase (n-C18:0) (EC 2.3.1.51), encoded by peg.2841 or peg.826.
- CTP + 1,2-dioctadecanoyl-sn-glycerol 3-phosphate ⇌ PPi + CDP-1,2-dioctadecanoylglycerol in the cytosol. CDP-diacylglycerol synthetase (n-C18:0) (EC 2.7.7.41), encoded by peg.1179 or peg.2842.
- H2O + CDP-1,2-dioctadecanoylglycerol → CMP + 1,2-dioctadecanoyl-sn-glycerol 3-phosphate in the cytosol. CDP-Diacylglycerol pyrophostatase (n-C18:0) (EC 3.6.1.26), encoded by peg.3942.
- H2O + 1,2-dioctadecanoyl-sn-glycerol 3-phosphate ⇌ H+ + ocdca_C18H35O2 + 2-octadecanoyl-sn-glycerol 3-phosphate in the cytosol. Phospholipase A1 (phosphatidate, n-C18:0) (periplasm) (EC 3.1.1.32), encoded by peg.3798.
- H2O + phosphatidylethanolamine dioctadecanoyl ⇌ H+ + ocdca_C18H35O2 + 2-Acyl-sn-glycero-3-phosphoethanolamine (n-C18:0) in the cytosol. Phospholipase A1 (phosphatidylethanolamine, n-C18:0) (periplasm) (EC 3.1.1.32), encoded by peg.3798.
- H2O + Phosphatidylglycerol dioctadecanoyl ⇌ H+ + ocdca_C18H35O2 + 1-Acyl-sn-glycero-3-phosphoglycerol octadecanoyl in the cytosol. Phospholipase A2 (phosphatidylglycerol, n-C18:0) (periplasm) (EC 3.1.1.4), encoded by peg.3798.
- H2O + phosphatidylethanolamine dioctadecanoyl ⇌ 3 H+ + ocdca_C18H35O2 + L-2-Lysophosphatidylethanolamine in the cytosol. Phospholipase A2 (phosphatidylethanolamine, n-C18:0) (periplasm) (EC 3.1.1.4), encoded by peg.3798.
- H2O + Phosphatidylglycerol dioctadecanoyl ⇌ H+ + ocdca_C18H35O2 + 2-Acyl-sn-glycero-3-phosphoglycerol octadecanoyl in the cytosol. Phospholipase A1 (phosphatidylglycerol, n-C18:0) (periplasm) (EC 3.1.1.32), encoded by peg.3798.
- H2O + 2-Acyl-sn-glycero-3-phosphoglycerol octadecanoyl ⇌ H+ + ocdca + Glycerophosphoglycerol in the cytosol. Lysophospholipase L2 (2-acylglycerophosphoglycerol, n-C18:0) (EC 3.1.1.5), encoded by peg.3794.
- H2O + phosphatidylethanolamine dioctadecanoyl ⇌ H+ + ocdca + 2-Acyl-sn-glycero-3-phosphoethanolamine (n-C18:0) in the cytosol. Phospholipase A1 (phosphatidylethanolamine, n-C18:0) (periplasm) (EC 3.1.1.32), encoded by peg.3798.
- H2O + phosphatidylethanolamine dioctadecanoyl ⇌ 3 H+ + ocdca + L-2-Lysophosphatidylethanolamine in the cytosol. Phospholipase A2 (phosphatidylethanolamine, n-C18:0) (periplasm) (EC 3.1.1.4), encoded by peg.3798.
- H2O + phosphatidylethanolamine dioctadec-11-enoyl ⇌ H+ + L-2-Lysophosphatidylethanolamine + octadecenoate in the cytosol. Phospholipase A2 (phosphatidylethanolamine, n-C18:1) (periplasm) (EC 3.1.1.4), encoded by peg.3798.
- H2O + H+ + L-2-Lysophosphatidylethanolamine → Glycerophosphoethanolamine + ocdca in the cytosol. Lysophospholipase L1 (2-acylglycerophosphoethanolamine, n-C18:0) (periplasm) (EC 3.1.1.5), encoded by peg.3794.
- H2O + H+ + L-2-Lysophosphatidylethanolamine → Glycerophosphoethanolamine + ocdca_C18H35O2 in the cytosol. Lysophospholipase L1 (2-acylglycerophosphoethanolamine, n-C18:0) (periplasm) (EC 3.1.1.5), encoded by peg.3794.
- H2O + 1,2-dioctadec-11-enoyl-sn-glycerol 3-phosphate ⇌ H+ + octadecenoate + 1-octadec-11-enoyl-sn-glycerol 3-phosphate in the cytosol. Phospholipase A2 (phosphatidate, n-C18:1) (periplasm) (EC 3.1.1.4), encoded by peg.3798.
- H2O + Phosphatidylglycerol dioctadec-11-enoyl ⇌ H+ + octadecenoate + 1-Acyl-sn-glycero-3-phosphoglycerol octadec-11-enoyl in the cytosol. Phospholipase A2 (phosphatidylglycerol, n-C18:1) (periplasm) (EC 3.1.1.4), encoded by peg.3798.
- ATP + CoA + H+ + octadecenoate → PPi + AMP + Octadecenoyl-CoA in the cytosol. fatty-acid--CoA ligase (octadecenoate) (EC 6.2.1.3), encoded by peg.2142 or peg.695.
- H2O + Phosphatidylglycerol dioctadec-11-enoyl ⇌ H+ + octadecenoate + 2-Acyl-sn-glycero-3-phosphoglycerol octadec-11-enoyl in the cytosol. Phospholipase A1 (phosphatidylglycerol, n-C18:1) (periplasm) (EC 3.1.1.32), encoded by peg.3798.
- H2O + 1-octadec-11-enoyl-sn-glycerol 3-phosphate ⇌ H+ + Glycerol-3-phosphate + octadecenoate in the cytosol. Lysophospholipase L1 (2-acylglycerophosphotidate, n-C18:1) (periplasm) (EC 3.1.1.5), encoded by peg.3794.
- Glycerol-3-phosphate + CDP-1,2-dioctadec-11-enoylglycerol ⇌ CMP + Phosphatidylglycerophosphate dioctadec-11-enoyl in the cytosol. Phosphatidylglycerol synthase (n-C18:1) (EC 2.7.8.5), encoded by peg.1947 or peg.2843.
- H2O + Phosphatidylglycerophosphate dioctadec-11-enoyl → Phosphate + H+ + Phosphatidylglycerol dioctadec-11-enoyl in the cytosol. phosphatidylglycerol phosphate phosphatase (n-C18:1) (EC 3.1.3.27), encoded by peg.3170.
- Glycerol-3-phosphate + CDP-1,2-ditetradecanoylglycerol ⇌ CMP + Phosphatidylglycerophosphate ditetradecanoyl in the cytosol. Phosphatidylglycerol synthase (n-C14:0) (EC 2.7.8.5), encoded by peg.1947 or peg.2843.
- H2O + Phosphatidylglycerophosphate ditetradecanoyl → Phosphate + H+ + Phosphatidylglycerol ditetradecanoyl in the cytosol. phosphatidylglycerol phosphate phosphatase (n-C14:0) (EC 3.1.3.27), encoded by peg.3170.
- H2O + 1-tetradec-7-enoyl-sn-glycerol 3-phosphate ⇌ H+ + Glycerol-3-phosphate + tetradecenoate in the cytosol. Lysophospholipase L1 (2-acylglycerophosphotidate, n-C14:1) (periplasm) (EC 3.1.1.5), encoded by peg.3794.
- Glycerol-3-phosphate + Hexadecenoyl-ACP → ACP + 1-hexadec-9-enoyl-sn-glycerol 3-phosphate in the cytosol. glycerol-3-phosphate acyltransferase (C16:1) (EC 2.3.1.15), encoded by (peg.1693 and peg.801) or peg.479.
- Hexadecenoyl-ACP + 1-hexadec-9-enoyl-sn-glycerol 3-phosphate → ACP + 1,2-dihexadec-9-enoyl-sn-glycerol 3-phosphate in the cytosol. 1-hexadec-7-enoyl-sn-glycerol 3-phosphate O-acyltransferase (n-C16:1) (EC 2.3.1.51), encoded by peg.2841 or peg.826.
- ATP + 1,2-Diacyl-sn-glycerol dihexadec-9-enoyl ⇌ ADP + 1,2-dihexadec-9-enoyl-sn-glycerol 3-phosphate in the cytosol. diacylglycerol kinase (n-C16:1) (EC 2.7.1.107), encoded by peg.480.
- CTP + 1,2-dihexadec-9-enoyl-sn-glycerol 3-phosphate ⇌ PPi + CDP-1,2-dihexadec-9-enoylglycerol in the cytosol. CDP-diacylglycerol synthetase (n-C16:1) (EC 2.7.7.41), encoded by peg.1179 or peg.2842.
- H2O + CDP-1,2-dihexadec-9-enoylglycerol → CMP + 1,2-dihexadec-9-enoyl-sn-glycerol 3-phosphate in the cytosol. CDP-Diacylglycerol pyrophostatase (n-C16:1) (EC 3.6.1.26), encoded by peg.3942.
- H2O + 1,2-dihexadec-9-enoyl-sn-glycerol 3-phosphate ⇌ H+ + hexadecenoate + 1-hexadec-9-enoyl-sn-glycerol 3-phosphate in the cytosol. Phospholipase A2 (phosphatidate, n-C16:1) (periplasm) (EC 3.1.1.4), encoded by peg.3798.
- ATP + CoA + H+ + hexadecenoate → PPi + AMP + Hexadecenoyl-CoA in the cytosol. fatty-acid--CoA ligase (hexadecenoate), peroxisomal (EC 6.2.1.3), encoded by peg.2142 or peg.695.
- H2O + phosphatidylethanolamine dihexadec-9enoyl ⇌ H+ + hexadecenoate + 1-Acyl-sn-glycero-3-phosphoethanolamine hexadec-9-enoyl in the cytosol. Phospholipase A2 (phosphatidylethanolamine, n-C16:1) (periplasm) (EC 3.1.1.4), encoded by peg.3798.
- H2O + Phosphatidylglycerol dihexadec-9-enoyl ⇌ H+ + hexadecenoate + 1-Acyl-sn-glycero-3-phosphoglycerol hexadec-9-enoyl in the cytosol. Phospholipase A2 (phosphatidylglycerol, n-C16:1) (periplasm) (EC 3.1.1.4), encoded by peg.3798.
- L-Serine + CDP-1,2-dihexadec-9-enoylglycerol → CMP + H+ + phosphatidylserine dihexadec-9-enoyl in the cytosol. Phosphatidylserine syntase (n-C16:1) (EC 2.7.8.8), encoded by peg.3259.
- Glycerol-3-phosphate + CDP-1,2-ditetradec-7-enoylglycerol ⇌ CMP + Phosphatidylglycerophosphate ditetradec-7-enoyl in the cytosol. Phosphatidylglycerol synthase (n-C14:1) (EC 2.7.8.5), encoded by peg.1947 or peg.2843.
- H2O + Phosphatidylglycerophosphate ditetradec-7-enoyl → Phosphate + H+ + Phosphatidylglycerol ditetradec-7-enoyl in the cytosol. phosphatidylglycerol phosphate phosphatase (n-C14:1) (EC 3.1.3.27), encoded by peg.3170.
- H2O + Phosphatidylglycerol ditetradec-7-enoyl ⇌ H+ + tetradecenoate + 2-Acyl-sn-glycero-3-phosphoglycerol tetradec-7-enoyl in the cytosol. Phospholipase A1 (phosphatidylglycerol, n-C14:1) (periplasm) (EC 3.1.1.32), encoded by peg.3798.
- H2O + phosphatidylethanolamine ditetradec-7-enoyl ⇌ H+ + tetradecenoate + 1-Acyl-sn-glycero-3-phosphoethanolamine tetradec-7-enoyl in the cytosol. Phospholipase A2 (phosphatidylethanolamine, n-C14:1) (periplasm) (EC 3.1.1.4), encoded by peg.3798.
- H2O + Phosphatidylglycerol ditetradec-7-enoyl ⇌ H+ + tetradecenoate + 1-Acyl-sn-glycero-3-phosphoglycerol tetradec-7-enoyl in the cytosol. Phospholipase A2 (phosphatidylglycerol, n-C14:1) (periplasm) (EC 3.1.1.4), encoded by peg.3798.
- Glycerol-3-phosphate + Octadecenoyl-ACP → ACP + 1-octadec-11-enoyl-sn-glycerol 3-phosphate in the cytosol. glycerol-3-phosphate acyltransferase (C18:1) (EC 2.3.1.15), encoded by (peg.1693 and peg.801) or peg.479.
- Octadecenoyl-ACP + 1-octadec-11-enoyl-sn-glycerol 3-phosphate → ACP + 1,2-dioctadec-11-enoyl-sn-glycerol 3-phosphate in the cytosol. 1-octadec-7-enoyl-sn-glycerol 3-phosphate O-acyltransferase (n-C18:1) (EC 2.3.1.51), encoded by peg.2841 or peg.826.
- CTP + 1,2-dioctadec-11-enoyl-sn-glycerol 3-phosphate ⇌ PPi + CDP-1,2-dioctadec-11-enoylglycerol in the cytosol. CDP-diacylglycerol synthetase (n-C18:1) (EC 2.7.7.41), encoded by peg.1179 or peg.2842.
- H2O + CDP-1,2-dioctadec-11-enoylglycerol → CMP + 1,2-dioctadec-11-enoyl-sn-glycerol 3-phosphate in the cytosol. CDP-Diacylglycerol pyrophostatase (n-C18:1) (EC 3.6.1.26), encoded by peg.3942.
- ATP + 1,2-Diacyl-sn-glycerol dioctadec-11-enoyl ⇌ ADP + 1,2-dioctadec-11-enoyl-sn-glycerol 3-phosphate in the cytosol. diacylglycerol kinase (n-C18:1) (EC 2.7.1.107), encoded by peg.480.
- H2O + 1,2-dioctadec-11-enoyl-sn-glycerol 3-phosphate ⇌ H+ + octadecenoate + 2-octadec-11-enoyl-sn-glycerol 3-phosphate in the cytosol. Phospholipase A1 (phosphatidate, n-C18:1) (periplasm) (EC 3.1.1.32), encoded by peg.3798.
- H2O + phosphatidylethanolamine dioctadec-11-enoyl ⇌ H+ + octadecenoate + 2-Acyl-sn-glycero-3-phosphoethanolamine octadec-11-enoyl in the cytosol. Phospholipase A1 (phosphatidylethanolamine, n-C18:1) (periplasm) (EC 3.1.1.32), encoded by peg.3798.
- L-Serine + CDP-1,2-dioctadec-11-enoylglycerol → CMP + H+ + phosphatidylserine dioctadec-11-enoyl in the cytosol. Phosphatidylserine syntase (n-C18:1) (EC 2.7.8.8), encoded by peg.3259.
- H2O + 2-Acyl-sn-glycero-3-phosphoglycerol tetradecanoyl ⇌ H+ + Glycerophosphoglycerol + Myristic acid in the cytosol. Lysophospholipase L2 (2-acylglycerophosphoglycerol, n-C14:0) (EC 3.1.1.5), encoded by peg.3794.
- H2O + 2-Acyl-sn-glycero-3-phosphoglycerol hexadecanoyl ⇌ H+ + Palmitate + Glycerophosphoglycerol in the cytosol. Lysophospholipase L2 (2-acylglycerophosphoglycerol, n-C16:0) (EC 3.1.1.5), encoded by peg.3794.
- H2O + 1,2-dihexadecanoyl-sn-glycerol 3-phosphate ⇌ H+ + Palmitate + 2-hexadecanoyl-sn-glycerol 3-phosphate in the cytosol. Phospholipase A1 (phosphatidate, n-C16:0) (periplasm) (EC 3.1.1.32), encoded by peg.3798.
- H+ [extracellular] + Myristic acid [extracellular] ⇌ H+ [cytosol] + Myristic acid [cytosol]. Tetradecanoate transport via proton symport, encoded by peg.2777.
- ATP + 1,2-Diacyl-sn-glycerol dioctadecanoyl ⇌ ADP + 1,2-dioctadecanoyl-sn-glycerol 3-phosphate in the cytosol. diacylglycerol kinase (n-C18:0) (EC 2.7.1.107), encoded by peg.480.
- L-Serine + CDP-1,2-dioctadecanoylglycerol → CMP + H+ + phosphatidylserine dioctadecanoyl in the cytosol. Phosphatidylserine syntase (n-C18:0) (EC 2.7.8.8), encoded by peg.3259.
- Tetradecenoyl-ACP + 1-tetradec-7-enoyl-sn-glycerol 3-phosphate → ACP + 1,2-ditetradec-7-enoyl-sn-glycerol 3-phosphate in the cytosol. 1-tetradec-7-enoyl-sn-glycerol 3-phosphate O-acyltransferase (n-C14:1) (EC 2.3.1.51), encoded by peg.2841 or peg.826.
- ATP + 1,2-Diacyl-sn-glycerol ditetradec-7-enoyl ⇌ ADP + 1,2-ditetradec-7-enoyl-sn-glycerol 3-phosphate in the cytosol. diacylglycerol kinase (n-C14:1) (EC 2.7.1.107), encoded by peg.480.
- CTP + 1,2-ditetradec-7-enoyl-sn-glycerol 3-phosphate ⇌ PPi + CDP-1,2-ditetradec-7-enoylglycerol in the cytosol. CDP-diacylglycerol synthetase (n-C14:1) (EC 2.7.7.41), encoded by peg.1179 or peg.2842.
- L-Serine + CDP-1,2-ditetradec-7-enoylglycerol → CMP + H+ + phosphatidylserine ditetradec-7-enoyl in the cytosol. Phosphatidylserine syntase (n-C14:1) (EC 2.7.8.8), encoded by peg.3259.
- H2O + CDP-1,2-ditetradec-7-enoylglycerol → CMP + 1,2-ditetradec-7-enoyl-sn-glycerol 3-phosphate in the cytosol. CDP-Diacylglycerol pyrophostatase (n-C14:1) (EC 3.6.1.26), encoded by peg.3942.
- NADPH + H+ + 4-methyl-3-oxo-hexanoyl-ACP ⇌ NADP + 4-methyl-3-hydroxy-hexanoyl-ACP in the cytosol. 4-methyl-3-oxo-hexanoyl-ACP:NADP+ oxidoreductase (EC 1.1.1.0), encoded by peg.1696.
- 4-methyl-3-hydroxy-hexanoyl-ACP ⇌ H2O + 4-methyl-trans-hex-2-enoyl-ACP in the cytosol. 4-methyl-3-hydroxy-hexanoyl-ACP hydro-lyase (EC 4.2.1.0), encoded by peg.1184.
- NADPH + H+ + 4-methyl-trans-hex-2-enoyl-ACP → NADP + 4-methyl-hexanoyl-ACP in the cytosol. 4-methyl-trans-hex-2-enoyl-ACP:NADP+ oxidoreductase (A-specific) (EC 1.3.1.0), encoded by GAP FILLING.
- H+ + Malonyl-acyl-carrierprotein- + 4-methyl-hexanoyl-ACP → CO2 + ACP + 6-methyl-3-oxo-octanoyl-ACP in the cytosol. 4-methyl-hexanoyl-ACP:malonyl-[acyl-carrier-protein] C-acyltransferase (decarboxylating) (EC 2.3.1.0), encoded by peg.1694 and peg.1698.
- NADPH + H+ + 6-methyl-3-oxo-octanoyl-ACP ⇌ NADP + 6-methyl-3-hydroxy-octanoyl-ACP in the cytosol. 6-methyl-3-oxo-octanoyl-ACP:NADP+ oxidoreductase (EC 1.1.1.0), encoded by peg.1696.
- 6-methyl-3-hydroxy-octanoyl-ACP ⇌ H2O + 6-methyl-trans-oct-2-enoyl-ACP in the cytosol. 6-methyl-3-hydroxy-octanoyl-ACP hydro-lyase (EC 4.2.1.0), encoded by peg.1184.
- NADPH + H+ + 6-methyl-trans-oct-2-enoyl-ACP → NADP + 6-methyl-octanoyl-ACP in the cytosol. 6-methyl-trans-oct-2-enoyl-ACP:NADP+ oxidoreductase (A-specific) (EC 1.3.1.0), encoded by GAP FILLING.
- H+ + Malonyl-acyl-carrierprotein- + 6-methyl-octanoyl-ACP → CO2 + ACP + 8-methyl-3-oxo-decanoyl-ACP in the cytosol. 6-methyl-octanoyl-ACP:malonyl-[acyl-carrier-protein] C-acyltransferase (decarboxylating) (EC 2.3.1.0), encoded by peg.1694 and peg.1698.
- NADPH + H+ + 8-methyl-3-oxo-decanoyl-ACP ⇌ NADP + 8-methyl-3-hydroxy-decanoyl-ACP in the cytosol. 8-methyl-3-oxo-decanoyl-ACP:NADP+ oxidoreductase (EC 1.1.1.0), encoded by peg.1696.
- 8-methyl-3-hydroxy-decanoyl-ACP ⇌ H2O + 8-methyl-trans-dec-2-enoyl-ACP in the cytosol. 8-methyl-3-hydroxy-decanoyl-ACP hydro-lyase (EC 4.2.1.0), encoded by peg.1184.
- NADPH + H+ + 8-methyl-trans-dec-2-enoyl-ACP → NADP + 8-methyl-decanoyl-ACP in the cytosol. 8-methyl-trans-dec-2-enoyl-ACP:NADP+ oxidoreductase (A-specific) (EC 1.3.1.0), encoded by GAP FILLING.
- H+ + Malonyl-acyl-carrierprotein- + 8-methyl-decanoyl-ACP → CO2 + ACP + 10-methyl-3-oxo-dodecanoyl-ACP in the cytosol. 8-methyl-decanoyl-ACP:malonyl-[acyl-carrier-protein] C-acyltransferase (decarboxylating) (EC 2.3.1.0), encoded by peg.1694 and peg.1698.
- NADPH + H+ + 10-methyl-3-oxo-dodecanoyl-ACP ⇌ NADP + 10-methyl-3-hydroxy-dodecanoyl-ACP in the cytosol. 10-methyl-3-oxo-dodecanoyl-ACP:NADP+ oxidoreductase (EC 1.1.1.0), encoded by peg.1696.
- 10-methyl-3-hydroxy-dodecanoyl-ACP ⇌ H2O + 10-methyl-trans-dodec-2-enoyl-ACP in the cytosol. 10-methyl-3-hydroxy-dodecanoyl-ACP hydro-lyase (EC 4.2.1.0), encoded by peg.1184.
- NADPH + H+ + 10-methyl-trans-dodec-2-enoyl-ACP → NADP + 10-methyl-dodecanoyl-ACP in the cytosol. 10-methyl-trans-dodec-2-enoyl-ACP:NADP+ oxidoreductase (A-specific) (EC 1.3.1.0), encoded by GAP FILLING.
- H+ + Malonyl-acyl-carrierprotein- + 10-methyl-dodecanoyl-ACP → CO2 + ACP + 12-methyl-3-oxo-tetra-decanoyl-ACP in the cytosol. 10-methyl-dodecanoyl-ACP:malonyl-[acyl-carrier-protein] C-acyltransferase (decarboxylating) (EC 2.3.1.0), encoded by peg.1694 and peg.1698.
- NADPH + H+ + 12-methyl-3-oxo-tetra-decanoyl-ACP ⇌ NADP + 12-methyl-3-hydroxy-tetra-decanoyl-ACP in the cytosol. 12-methyl-3-oxo-tetra-decanoyl-ACP:NADP+ oxidoreductase (EC 1.1.1.0), encoded by peg.1696.
- 12-methyl-3-hydroxy-tetra-decanoyl-ACP ⇌ H2O + 12-methyl-trans-tetra-dec-2-enoyl-ACP in the cytosol. 12-methyl-3-hydroxy-tetra-decanoyl-ACP hydro-lyase (EC 4.2.1.0), encoded by peg.1184.
- NADH + H+ + 12-methyl-trans-tetra-dec-2-enoyl-ACP → NAD + 12-methyl-tetra-decanoyl-ACP in the cytosol. 12-methyl-trans-tetra-dec-2-enoyl-ACP:NAD+ oxidoreductase (A-specific) (EC 1.3.1.0), encoded by GAP FILLING.
- H+ + Malonyl-acyl-carrierprotein- + 12-methyl-tetra-decanoyl-ACP → CO2 + ACP + 14-methyl-3-oxo-hexa-decanoyl-ACP in the cytosol. 12-methyl-tetra-decanoyl-ACP:malonyl-[acyl-carrier-protein] C-acyltransferase (decarboxylating) (EC 2.3.1.0), encoded by peg.1694 and peg.1698.
- NADPH + H+ + 14-methyl-3-oxo-hexa-decanoyl-ACP ⇌ NADP + 14-methyl-3-hydroxy-hexa-decanoyl-ACP in the cytosol. 14-methyl-3-oxo-hexa-decanoyl-ACP:NADP+ oxidoreductase (EC 1.1.1.0), encoded by peg.1696.
- 14-methyl-3-hydroxy-hexa-decanoyl-ACP ⇌ H2O + 14-methyl-trans-hexa-dec-2-enoyl-ACP in the cytosol. 14-methyl-3-hydroxy-hexa-decanoyl-ACP hydro-lyase (EC 4.2.1.0), encoded by peg.1184.
- NADPH + H+ + 14-methyl-trans-hexa-dec-2-enoyl-ACP → NADP + 14-methyl-hexa-decanoyl-ACP in the cytosol. 14-methyl-trans-hexa-dec-2-enoyl-ACP:NADP+ oxidoreductase (A-specific) (EC 1.3.1.0), encoded by GAP FILLING.
- Palmitoyl-CoA + 1-hexadecanoyl-sn-glycerol 3-phosphate → CoA + 1,2-dihexadecanoyl-sn-glycerol 3-phosphate in the cytosol. palmitoyl-1-acylglycerol-3-phosphate O-acyltransferase (EC 2.3.1.51), encoded by peg.2841 or peg.826.
- ATP + 1,2-Diacyl-sn-glycerol dihexadecanoyl ⇌ ADP + 1,2-dihexadecanoyl-sn-glycerol 3-phosphate in the cytosol. diacylglycerol kinase (n-C16:0) (EC 2.7.1.107), encoded by peg.480.
- CTP + 1,2-dihexadecanoyl-sn-glycerol 3-phosphate ⇌ PPi + CDP-1,2-dihexadecanoylglycerol in the cytosol. CDP-diacylglycerol synthetase (n-C16:0) (EC 2.7.7.41), encoded by peg.1179 or peg.2842.
- L-Serine + CDP-1,2-dihexadecanoylglycerol → CMP + H+ + phosphatidylserine dihexadecanoyl in the cytosol. Phosphatidylserine syntase (n-C16:0) (EC 2.7.8.8), encoded by peg.3259.
- H2O + CDP-1,2-dihexadecanoylglycerol → CMP + 1,2-dihexadecanoyl-sn-glycerol 3-phosphate in the cytosol. CDP-Diacylglycerol pyrophostatase (n-C16:0) (EC 3.6.1.26), encoded by peg.3942.
- Palmitoyl-ACP + 1-hexadecanoyl-sn-glycerol 3-phosphate → ACP + 1,2-dihexadecanoyl-sn-glycerol 3-phosphate in the cytosol. 1-hexadecanoyl-sn-glycerol 3-phosphate O-acyltransferase (n-C16:0) (EC 2.3.1.51), encoded by peg.2841 or peg.826.
- ATP + 1,2-Diacyl-sn-glycerol ditetradecanoyl ⇌ ADP + 1,2-ditetradecanoyl-sn-glycerol 3-phosphate in the cytosol. diacylglycerol kinase (n-C14:0) (EC 2.7.1.107), encoded by peg.480.
- Myristoyl-ACP + 1-tetradecanoyl-sn-glycerol 3-phosphate → ACP + 1,2-ditetradecanoyl-sn-glycerol 3-phosphate in the cytosol. 1-tetradecanoyl-sn-glycerol 3-phosphate O-acyltransferase (n-C14:0) (EC 2.3.1.51), encoded by peg.2841 or peg.826.
- NADPH + H+ + 5-methyl-3-oxo-hexanoyl-ACP ⇌ NADP + 5-methyl-3-hydroxy-hexanoyl-ACP in the cytosol. 5-methyl-3-oxo-hexanoyl-ACP:NADP+ oxidoreductase (EC 1.1.1.0), encoded by peg.1696.
- 5-methyl-3-hydroxy-hexanoyl-ACP ⇌ H2O + 5-methyl-trans-hex-2-enoyl-ACP in the cytosol. 5-methyl-3-hydroxy-hexanoyl-ACP hydro-lyase (EC 4.2.1.0), encoded by peg.1184.
- NADPH + H+ + 5-methyl-trans-hex-2-enoyl-ACP → NADP + 5-methyl-hexanoyl-ACP in the cytosol. 5-methyl-trans-hex-2-enoyl-ACP:NADP+ oxidoreductase (A-specific) (EC 1.3.1.0), encoded by GAP FILLING.
- H+ + Malonyl-acyl-carrierprotein- + 5-methyl-hexanoyl-ACP → CO2 + ACP + 7-methyl-3-oxo-octanoyl-ACP in the cytosol. 5-methyl-hexanoyl-ACP:malonyl-[acyl-carrier-protein] C-acyltransferase (decarboxylating) (EC 2.3.1.0), encoded by peg.1694 and peg.1698.
- NADPH + H+ + 7-methyl-3-oxo-octanoyl-ACP ⇌ NADP + 7-methyl-3-hydroxy-octanoyl-ACP in the cytosol. 7-methyl-3-oxo-octanoyl-ACP:NADP+ oxidoreductase (EC 1.1.1.0), encoded by peg.1696.
- 7-methyl-3-hydroxy-octanoyl-ACP ⇌ H2O + 7-methyl-trans-oct-2-enoyl-ACP in the cytosol. 7-methyl-3-hydroxy-octanoyl-ACP hydro-lyase (EC 4.2.1.0), encoded by peg.1184.
- NADPH + H+ + 7-methyl-trans-oct-2-enoyl-ACP → NADP + 7-methyl-octanoyl-ACP in the cytosol. 7-methyl-trans-oct-2-enoyl-ACP:NADP+ oxidoreductase (A-specific) (EC 1.3.1.0), encoded by GAP FILLING.
- H+ + Malonyl-acyl-carrierprotein- + 7-methyl-octanoyl-ACP → CO2 + ACP + 9-methyl-3-oxo-decanoyl-ACP in the cytosol. 7-methyl-octanoyl-ACP:malonyl-[acyl-carrier-protein] C-acyltransferase (decarboxylating) (EC 2.3.1.0), encoded by peg.1694 and peg.1698.
- NADPH + H+ + 9-methyl-3-oxo-decanoyl-ACP ⇌ NADP + 9-methyl-3-hydroxy-decanoyl-ACP in the cytosol. 9-methyl-3-oxo-decanoyl-ACP:NADP+ oxidoreductase (EC 1.1.1.0), encoded by peg.1696.
- 9-methyl-3-hydroxy-decanoyl-ACP ⇌ H2O + 9-methyl-trans-dec-2-enoyl-ACP in the cytosol. 9-methyl-3-hydroxy-decanoyl-ACP hydro-lyase (EC 4.2.1.0), encoded by peg.1184.
- NADPH + H+ + 9-methyl-trans-dec-2-enoyl-ACP → NADP + 9-methyl-decanoyl-ACP in the cytosol. 9-methyl-trans-dec-2-enoyl-ACP:NADP+ oxidoreductase (A-specific) (EC 1.3.1.0), encoded by GAP FILLING.
- H+ + Malonyl-acyl-carrierprotein- + 9-methyl-decanoyl-ACP → CO2 + ACP + 11-methyl-3-oxo-dodecanoyl-ACP in the cytosol. 9-methyl-decanoyl-ACP:malonyl-[acyl-carrier-protein] C-acyltransferase (decarboxylating) (EC 2.3.1.0), encoded by peg.1694 and peg.1698.
- NADPH + H+ + 11-methyl-3-oxo-dodecanoyl-ACP ⇌ NADP + 11-methyl-3-hydroxy-dodecanoyl-ACP in the cytosol. 11-methyl-3-oxo-dodecanoyl-ACP:NADP+ oxidoreductase (EC 1.1.1.0), encoded by peg.1696.
- 11-methyl-3-hydroxy-dodecanoyl-ACP ⇌ H2O + 11-methyl-trans-dodec-2-enoyl-ACP in the cytosol. 11-methyl-3-hydroxy-dodecanoyl-ACP hydro-lyase (EC 4.2.1.0), encoded by peg.1184.